AGORA2 Escherichia coli OK1180: Tyrosine metabolism
Organism: Escherichia coli OK1180
15 reactions and 16 genes.

1. 3-Hydroxyphenylacetate,NADH:oxygen oxidoreductase (3-hydroxylating) (3HPHACOX), EC 1.14.13.3
   3-Hydroxyphenylacetate + proton + Nicotinamide adenine dinucleotide - reduced + O2 → (3,4-dihydroxyphenyl)acetate + Water + Nicotinamide adenine dinucleotide  (cytosol)
   Genes: ECOK1180_RS04245

2. 3,4-dihydroxyphenylacetate 2,3-dioxygenase (DHPDO), EC 1.13.11.15
   (3,4-dihydroxyphenyl)acetate + O2 → 5-Carboxymethyl-2-hydroxymuconate semialdehyde + proton  (cytosol)
   Genes: ECOK1180_RS04215

3. 4 carboxy 2 hydroxymuconate 6 semialdehyde dehydrogenase (4C2HM6SADH), EC 1.1.1.312
   5-Carboxymethyl-2-hydroxymuconate semialdehyde + Water + Nicotinamide adenine dinucleotide → 5-Carboxymethyl-2-hydroxymuconate + 2 proton + Nicotinamide adenine dinucleotide - reduced  (cytosol)
   Genes: ECOK1180_RS04210

4. 5 carboxymethyl 2 hydroxymuconate delta isomerase (5CM2HMUDI), EC 5.3.3.10
   5-Carboxymethyl-2-hydroxymuconate ⇌ 5-Carboxy-2-oxohept-3-enedioate  (cytosol)
   Genes: ECOK1180_RS04220

5. 5 carboxy 2 oxohept 3 enedioate decarboxylation (5C2O3EDDC), EC 4.1.1.68
   5-Carboxy-2-oxohept-3-enedioate + proton → 2-Hydroxyhepta-2-4-dienedioate + Carbon dioxide  (cytosol)
   Genes: ECOK1180_RS04205

6. 2-hydroxyhepta-2,4-diene-1,7-dioate isomerase (HHDDI), EC 4.1.1.68
   2-Hydroxyhepta-2-4-dienedioate ⇌ 2-Oxohept-3-ene-1,7-dioate  (cytosol)
   Genes: ECOK1180_RS04205

7. 2-oxo-hept-3-ene-1,7-dioate hydratase (OHEDH), EC 4.2.1.-
   2-Oxohept-3-ene-1,7-dioate + Water → 2,4-Dihydroxyhept-2-enedioate  (cytosol)
   Genes: ECOK1180_RS04225

8. 2,4-dihydroxyhept-2-ene-1,7-dioic acid aldolase (DHEDAA), EC 4.1.2.52
   2,4-Dihydroxyhept-2-enedioate → Pyruvate + Succinic semialdehyde  (cytosol)
   Genes: ECOK1180_RS04230

9. 4-hydroxyphenylacetate,nadh[c]:oxygen oxidoreductase (3-hydroxylating) (4HP34DHPD), EC 1.14.13.3
   4-hydroxyphenylacetate + proton + Nicotinamide adenine dinucleotide - reduced + O2 → (3,4-dihydroxyphenyl)acetate + Water + Nicotinamide adenine dinucleotide  (cytosol)
   Genes: ECOK1180_RS04245

10. Arogenate dehydrogenase (NAD+) (L_AROND), EC 1.3.1.43
   L-Arogenate + Nicotinamide adenine dinucleotide ⇌ Carbon dioxide + Nicotinamide adenine dinucleotide - reduced + L-tyrosine  (cytosol)
   Genes: 670904.4.3625_10_23.peg

11. 2-iminoacetate synthase (2IMZS)
   S-Adenosyl-L-methionine + Nicotinamide adenine dinucleotide phosphate - reduced + L-tyrosine ⇌ 5-Deoxyadenosine + proton + Iminoglycine + L-methionine + Nicotinamide adenine dinucleotide phosphate + p-Cresol  (cytosol)
   Genes: 670904.4.3484.peg

12. Tyrosine Transaminase (TYRTA), EC 2.6.1.1, 2.6.1.5, 2.6.1.57, 2.6.1.9
   2-Oxoglutarate + L-tyrosine ⇌ 3-(4-hydroxyphenyl)pyruvate + L-glutamate  (cytosol)
   Genes: 670904.4.2971_21.peg or 670904.4.4305_20.peg or 670904.4.4483_16.peg or 670904.4.4781_21.peg or 670904.4.5574_21.peg

13. prephenate dehydrogenase (PPND), EC 1.3.1.12
   Nicotinamide adenine dinucleotide + Prephenate → 3-(4-hydroxyphenyl)pyruvate + Carbon dioxide + Nicotinamide adenine dinucleotide - reduced  (cytosol)
   Genes: 670904.4.3625_10_23.peg

14. PrephenateNADP+ oxidoreductase(decarboxylating) (PPND2), EC 1.3.1.13
   Nicotinamide adenine dinucleotide phosphate + Prephenate → 3-(4-hydroxyphenyl)pyruvate + Carbon dioxide + Nicotinamide adenine dinucleotide phosphate - reduced  (cytosol)
   Genes: ECOK1180_RS09405

15. Tyramine:Oxygen Oxidoreductase (Deaminating) (Flavin-Containing) (Cytosol) (TYROXDAc), EC 1.4.3.21, 1.4.3.4, 1.4.9.2, 1.4.99.4
   Water + O2 + Tyramine → (4-hydroxyphenyl)acetaldehyde + Hydrogen peroxide + Ammonium  (cytosol)
   Genes: ECOK1180_RS12105

Genes: 670904.4.3484.peg, ECOK1180_RS04245, ECOK1180_RS04210, ECOK1180_RS04205, ECOK1180_RS04220, ECOK1180_RS04230, ECOK1180_RS04215, 670904.4.3625_10_23.peg, ECOK1180_RS04225, ECOK1180_RS09405, ECOK1180_RS12105, 670904.4.2971_21.peg, 670904.4.4305_20.peg, 670904.4.4483_16.peg, 670904.4.4781_21.peg, 670904.4.5574_21.peg